One subsystem of 2702.489 (emmamglass/bacterialvaginosis_interactions), a genome-scale metabolic model of Gardnerella vaginalis: 6 reactions and 8 genes.
The model file names no subsystems; reactions are grouped by the subsystem or pathway that their identifiers have in BiGG, VMH, KEGG or MetaCyc, so a group may be only a fragment of its pathway.
Gene identifiers with a prefix, such as gvg:HMPREF0421_20325, appear to be sequence matches in KEGG and can belong to other species.

1. Phenylalanine Transaminase, EC 2.6.1.1, 2.6.1.5, 2.6.1.57
   Phenylpyruvate + L-Glutamate <=> L-Phenylalanine + 2-Oxoglutarate  (cytosol)
   Genes: gvg:HMPREF0421_20325 or gvg:HMPREF0421_21299

2. 2-phenylacetamide amidohydrolase, EC 3.5.1.4
   2-Phenylacetamide + H2O + H+ <=> PACT + NH3  (cytosol)
   Genes: lagg:B0E33_10030 or vei:Veis_0353

3. Phenylacetate-Coa Ligase, EC 6.2.1.30
   ATP + CoA + PACT => Phenylacetyl-CoA + PPi + AMP + 2 H+  (cytosol)
   Genes: dwd:DSCW_47150

4. Phenylpyruvate keto-enol-isomerase, EC 5.3.2.1
   Phenylpyruvate <=> enol-Phenylpyruvate  (cytosol)
   Genes: sye:Syncc9902_1470

5. Acetaldehyde Dehydrogenase (Acetylating), EC 1.2.1.10
   Acetaldehyde + NAD + CoA <=> NADH + Acetyl-CoA + H+  (cytosol)
   Genes: gvh:HMPREF9231_0240

6. N-Benzoylglycine amidohydrolase, EC 3.5.1.32
   Hippurate + H2O <=> Glycine + Benzoate  (cytosol)
   Genes: pnc:NCGM2_4032

Subsystem: Phenylalanine metabolism